iCN718 strain model 557600.4: Glycerolipid metabolism
Organism: Acinetobacter baumannii strain 557600.4
7 reactions and 10 genes.

reaction | equation | compartment | EC | gene rule | PMID
GLYALDDr: D-Glyceraldehyde dehydrogenase | D-Glyceraldehyde + H2O + Nicotinamide adenine dinucleotide <=> (R)-Glycerate + 2 H+ + Nicotinamide adenine dinucleotide - reduced | cytosol | 1.2.1.3 | ABAYE1028 or ABAYE1460 or ABAYE2333 or ABAYE2837 | -
GLYCK: Glycerate kinase | ATP C10H12N5O13P3 + (R)-Glycerate <=> 3-Phospho-D-glycerate + ADP C10H12N5O10P2 + H+ | cytosol | 2.7.1.31 | ABAYE0849 | -
GLYK: Glycerol kinase | ATP C10H12N5O13P3 + Glycerol => ADP C10H12N5O10P2 + Glycerol 3-phosphate + H+ | cytosol | 2.7.1.30 | ABAYE0816 | -
G3PA | Acetyl-CoA + Glycerol 3-phosphate => 1-acyl-sn-glycerol 3-phosphate + Coenzyme A | cytosol | - | ABAYE0397 | -
TRILIP | Triacylglycerol => 1,2-Diacyl-sn-glycerol (dihexadecanoyl, n-C16:0) + 0.041 Beta hydroxy dodecanoic acid + 0.015 Decanoic acid + 0.048 Dodecanoic acid + 0.017 Heptadecanoic acid + 0.016 Heptadecenoic acid + 0.281 Hexadecanoic acid + 0.192 Hexadecenoic acid + 0.008 Octadecanoic acid + 0.375 Octadecenoic acid + 0.003 Pentadecanoic acid + 0.003 Tetradecanoic acid | cytosol | - | ABAYE0325 or ABAYE2810 | -
DILIP | 1,2-Diacyl-sn-glycerol (dihexadecanoyl, n-C16:0) => Acylglycerol + 0.041 Beta hydroxy dodecanoic acid + 0.015 Decanoic acid + 0.048 Dodecanoic acid + 0.017 Heptadecanoic acid + 0.016 Heptadecenoic acid + 0.281 Hexadecanoic acid + 0.192 Hexadecenoic acid + 0.008 Octadecanoic acid + 0.375 Octadecenoic acid + 0.003 Pentadecanoic acid + 0.003 Tetradecanoic acid | cytosol | - | ABAYE0325 or ABAYE2810 | -
BIWLIP | Coenzyme A + Triacylglycerol => 1,2-Diacyl-sn-glycerol (dihexadecanoyl, n-C16:0) + 0.041 Beta hydroxy dodecanoic acid + 0.015 Decanoic acid + 0.048 Dodecanoic acid + 0.017 Heptadecanoic acid + 0.016 Heptadecenoic acid + 0.281 Hexadecanoic acid + 0.192 Hexadecenoic acid + 0.008 Octadecanoic acid + 0.375 Octadecenoic acid + 0.003 Pentadecanoic acid + 0.003 Tetradecanoic acid | cytosol | - | ABAYE0708 | -

Genes: ABAYE0849, ABAYE1028, ABAYE1460, ABAYE2333, ABAYE2837, ABAYE0816, ABAYE0325, ABAYE2810, ABAYE0708, ABAYE0397